A KEGG organism pathway
Organism: Thalassotalea sp. PS06 (Prokaryotes > Bacteria > other Gammaproteobacteria > Thalassotalea)
Derived from the reference map by orthology, which does not show that the pathway is active here.

[Genes]
* wecA (FNC98_10880): UDP-N-acetylglucosamine--undecaprenyl-phosphate N-acetylglucosaminephosphotransferase [K02851; EC 2.7.8.33, 2.7.8.35]

The pathway described above: O-Antigen repeat unit biosynthesis - Thalassotalea sp. PS06
KEGG pathway thap00542
Class: Metabolism > Glycan biosynthesis and metabolism
